SRR9219863.asm1 (Gibbons-Lab/2021_microbiome_course_data): Methylglyoxal Metabolism
Organism: an organism or community that the file does not name
8 reactions and 19 genes.
The model file names no subsystems; reactions are grouped by the subsystem or pathway that their identifiers have in BiGG, VMH, KEGG or MetaCyc, so a group may be only a fragment of its pathway.

- Aminoacetone + H2O + O2 -> Hydrogen peroxide + Methylglyoxal + Ammonium in the cytosol. Aminoacetone:oxygen oxidoreductase(deaminating)(flavin-containing) (EC 1.4.3.21, 1.4.3.4, 1.4.3.6), encoded by k141_398_19 or k141_486_2. Rhea 28186, 28187; KEGG R02529; MetaNetX MNXR95149.
- H+ + Methylglyoxal + NADPH -> Acetol cytosol + NADP+ in the cytosol. Aldose reductase (methylglyoxal) (EC 1.1.1.-), encoded by k141_1079_35 or k141_1079_44 or k141_1227_118 or k141_212_175 or k141_411_2 or k141_608_125 or k141_608_188 or k141_677_97 or k141_887_117 or k141_908_29. Rhea 27986, 27987; KEGG R02528; MetaNetX MNXR95788.
- H2O + Methylglyoxal -> H+ + D-Lactate in the cytosol. Glyoxalase III (EC 4.2.1.130), encoded by k141_1318_59. Rhea 27754, 27755; KEGG R09796; MetaNetX MNXR100354.
- H+ + Methylglyoxal + NADH -> D-Lactaldehyde + NAD+ in the cytosol. D-Lactaldehyde:NAD+ 1-oxidoreductase (EC 1.1.1.78, 1.1.1.79), encoded by k141_103_15 or k141_1079_44 or k141_212_175. Rhea 24528, 24529; KEGG R02527; MetaNetX MNXR101008.
- H+ + D-Lactaldehyde + NADH <-> (R)-Propane-1,2-diol + NAD+ in the cytosol. Lacaldehyde reductase (R-propane-1,2-diol forming) (EC 1.1.1.77), encoded by k141_1079_44 or k141_212_142. Rhea 23872, 23873; KEGG R03080; MetaNetX MNXR95713.
- Reduced glutathione + Methylglyoxal -> (R)-S-Lactoylglutathione in the cytosol. Lactoylglutathione lyase (EC 4.4.1.5), encoded by k141_1122_47 or k141_1318_59 or k141_677_64. Rhea 19069, 19070; KEGG R02530; MetaNetX MNXR100355.
- H2O + (R)-S-Lactoylglutathione -> Reduced glutathione + H+ + D-Lactate in the cytosol. Hydroxyacylglutathione hydrolase (EC 3.1.2.6), encoded by k141_1318_59 or k141_411_7. Rhea 25245, 25246; KEGG R01736; MetaNetX MNXR100353.
- Dihydroxyacetone phosphate -> Methylglyoxal + Phosphate in the cytosol. Methylglyoxal synthase (EC 4.2.3.3), encoded by k141_198_25 (can also be spontaneous). Rhea 17937, 17938; KEGG R01016; MetaNetX MNXR101551.

Genes: k141_398_19, k141_486_2, k141_1079_35, k141_1079_44, k141_1227_118, k141_212_175, k141_411_2, k141_608_125, k141_608_188, k141_677_97, k141_887_117, k141_908_29, k141_1318_59, k141_411_7, k141_103_15, k141_212_142, k141_1122_47, k141_677_64, k141_198_25